choline biosynthesis II in an organism or community that the file does not name
Subsystem of Model Exported from COBRA Toolbox (duartetorreserick/Genome-scale_metabolic_reconstruction), a genome-scale metabolic model of an organism or community that the file does not name. It holds 3 reactions.
The model file names no subsystems; reactions are grouped by the subsystem or pathway that their identifiers have in BiGG, VMH, KEGG or MetaCyc, so a group may be only a fragment of its pathway.

1. RXN-5761, EC 2.1.1.-
   S-adenosyl-L-methionine + ethanolamine → S-adenosyl-L-homocysteine + H+ + N-monomethylethanolamine  (cytosol)

2. RXN-5762, EC 2.1.1.-
   S-adenosyl-L-methionine + N-monomethylethanolamine → S-adenosyl-L-homocysteine + H+ + N-dimethylethanolamine  (cytosol)

3. RXN-5763, EC 2.1.1.-
   S-adenosyl-L-methionine + N-dimethylethanolamine → S-adenosyl-L-homocysteine + H+ + choline  (cytosol)